AGORA2 Escherichia coli EC1869: Cell wall biosynthesis
Organism: Escherichia coli EC1869
39 reactions and 36 genes.

- CMP + 2 H+ + Plasmenylethanolamine <=> 1-Alkenyl-2-acylglycerol + CDP-ethanolamine(1-) in the cytosol. R07384, encoded by ECEC1869_RS24340 or WP_000964134.1.
- Ethanolamine => Acetaldehyde + Ammonium in the cytosol. Ethanolamine ammonia-lyase (EC 4.3.1.7), encoded by ECEC1869_RS09635 or (ECEC1869_RS09640 or WP_000372370.1) or (ECEC1869_RS17595 or WP_000423729.1).
- Ethanolamine + phosphate => (2-Aminoethyl)phosphonate + Hydrogen peroxide in the cytosol. Ethanolamine phosphorylase (EC 4.99.1.-), encoded by ECEC1869_RS05325.
- Acetyl-CoA + D-Glucosamine 1-phosphate => N-Acetyl-D-glucosamine 1-phosphate + CoA + H+ in the cytosol. glucosamine-1-phosphate N-acetyltransferase (EC 2.3.1.157), encoded by 1005553.3.4786_5_4.peg.
- ATP + Ammonium + Undecaprenyl-diphospho-N-acetylmuramoyl-(N-acetylglucosamine)-L-alanyl-D-glutamyl-L-lysyl-D-alanyl-D-alanine => ADP + H+ + phosphate + Undecaprenyl-diphospho-N-acetylmuramoyl-(N-acetylglucosamine)-L-alanyl-D-glutaminyl-L-lysyl-D-alanyl-D-alanine in the cytosol. glutamine synthetase (uaaAgld) (EC 6.3.1.2), encoded by ECEC1869_RS02485.
- 3-hydroxyadipyl-CoA + NAD+ => 2 H+ + NADH + 3-Oxoadipyl-CoA in the cytosol. 3-hydroxybutyryl-CoA dehydrogenase (EC 1.1.1.157), no gene assigned.
- Glycerol 3-phosphate + fa6coa,Iso-C16:0 CoA Isohexadecanoyl-CoA <=> 1-hexadecanoyl-sn-glycerol 3-phosphate + CoA in the cytosol. Hexadecanoyl(palmitoyl)-glycerol-3-phosphate O-acyltransferase, encoded by (WP_001272796.1 or ECEC1869_RS01580) or (ECEC1869_RS18195 and ECEC1869_RS06700).
- D-Glucosamine 1-phosphate <=> D-Glucosamine 6-phosphate in the cytosol. phosphoglucosamine mutase (EC 5.4.2.10), encoded by 1005553.3.4118_3.peg.
- Glycerol 3-phosphate + Stearoyl-CoA (n-C18:0CoA) => 1-octadecanoyl-sn-glycerol 3-phosphate + CoA in the cytosol. Stearoyl-glycerol-3-phosphate O-acyltransferase, encoded by (WP_001272796.1 or ECEC1869_RS01580) or (ECEC1869_RS06700 and ECEC1869_RS18195).
- Glycerol 3-phosphate + Tetradecanoyl-CoA (n-C14:0CoA) <=> 1-tetradecanoyl-sn-glycerol 3-phosphate + CoA in the cytosol. Tetradecanoyl-CoA(myristoyl)-glycerol-3-phosphate O-acyltransferase, encoded by (WP_001272796.1 or ECEC1869_RS01580) or (ECEC1869_RS18195 and ECEC1869_RS06700).
- dTDP-4-dehydro-6-deoxy-alpha-D-glucose(2-) + L-glutamate => 2-Oxoglutarate + dTDP-4-amino-4,6-dideoxy-D-galactose in the cytosol. dTDP-4-amino-4,6-dideoxy-D-glucose transaminase (EC 2.6.1.59), encoded by ECEC1869_RS02850.
- Acetyl-CoA + dTDP-4-amino-4,6-dideoxy-D-galactose => CoA + dTDP-4-acetamido-4,6-dideoxy-D-galactose + H+ in the cytosol. dTDP-4-amino-4,6-dideoxy-D-glucose acetyltransferase (EC 2.3.1.210), encoded by ECEC1869_RS02855.
- dTDP-4-dehydro-6-deoxy-alpha-D-glucose(2-) => dTDP-4-dehydro-6-deoxy-L-mannose(2-) in the cytosol. DTDP-4-Dehydrorhamnose 3, 5-Epimerase (EC 5.1.3.13), no gene assigned.
- Myristoyllipoteichoic acid (n=24), linked, unsubstituted + 24 UDP-N-acetyl-alpha-D-glucosamine(2-) <=> 24 H+ + Myristoyllipoteichoic acid (n=24), linked, N-acetyl-D-glucosamine + 24 UDP in the cytosol. myristoyl-lipoteichoic acid synthesis (n=24), linked, N-acetylglucosamine substituted (EC 2.7.8.-), encoded by ECEC1869_RS02885.
- Palmitoyllipoteichoic acid (n=24), linked, unsubstituted + 24 UDP-N-acetyl-alpha-D-glucosamine(2-) <=> 24 H+ + Palmitoyllipoteichoic acid (n=24), linked, N-acetyl-D-glucosamine + 24 UDP in the cytosol. palmitoyl-lipoteichoic acid synthesis (n=24), linked, N-acetylglucosamine substituted (EC 2.7.8.-), encoded by ECEC1869_RS02885.
- Stearoyllipoteichoic acid (n=24), linked, unsubstituted + 24 UDP-N-acetyl-alpha-D-glucosamine(2-) <=> 24 H+ + Stearoyllipoteichoic acid (n=24), linked, N-acetyl-D-glucosamine + 24 UDP in the cytosol. stearoyl-lipoteichoic acid synthesis (n=24), linked, N-acetylglucosamine substituted (EC 2.7.8.-), encoded by ECEC1869_RS02885.
- Anteisopentadecanoyllipoteichoic acid (n=24), linked, unsubstituted + 24 UDP-N-acetyl-alpha-D-glucosamine(2-) <=> Anteisopentadecanoyllipoteichoic acid (n=24), linked, N-acetyl-D-glucosamine + 24 H+ + 24 UDP in the cytosol. anteisopentadecanoyl-lipoteichoic acid synthesis (n=24), linked, N-acetylglucosamine substituted (EC 2.7.8.-), encoded by ECEC1869_RS02885.
- Anteisoheptadecanoyllipoteichoic acid (n=24), linked, unsubstituted + 24 UDP-N-acetyl-alpha-D-glucosamine(2-) <=> Anteisoheptadecanoyllipoteichoic acid (n=24), linked, N-acetyl-D-glucosamine + 24 H+ + 24 UDP in the cytosol. anteisoheptadecanoyl-lipoteichoic acid synthesis (n=24), linked, N-acetylglucosamine substituted (EC 2.7.8.-), encoded by ECEC1869_RS02885.
- Isotetradecanoyllipoteichoic acid (n=24), linked, unsubstituted + 24 UDP-N-acetyl-alpha-D-glucosamine(2-) <=> 24 H+ + Isotetradecanoyllipoteichoic acid (n=24), linked, N-acetyl-D-glucosamine + 24 UDP in the cytosol. isotetradecanoyl-lipoteichoic acid synthesis (n=24), linked, N-acetylglucosamine substituted (EC 2.7.8.-), encoded by ECEC1869_RS02885.
- Isopentadecanoyllipoteichoic acid (n=24), linked, unsubstituted + 24 UDP-N-acetyl-alpha-D-glucosamine(2-) <=> 24 H+ + Isopentadecanoyllipoteichoic acid (n=24), linked, N-acetyl-D-glucosamine + 24 UDP in the cytosol. isopentadecanoyl-lipoteichoic acid synthesis (n=24), linked, N-acetylglucosamine substituted (EC 2.7.8.-), encoded by ECEC1869_RS02885.
- Isohexadecanoyllipoteichoic acid (n=24), linked, unsubstituted + 24 UDP-N-acetyl-alpha-D-glucosamine(2-) <=> 24 H+ + Isohexadecanoyllipoteichoic acid (n=24), linked, N-acetyl-D-glucosamine + 24 UDP in the cytosol. isohexadecanoyl-lipoteichoic acid synthesis (n=24), linked, N-acetylglucosamine substituted (EC 2.7.8.-), encoded by ECEC1869_RS02885.
- Isoheptadecanoyllipoteichoic acid (n=24), linked, unsubstituted + 24 UDP-N-acetyl-alpha-D-glucosamine(2-) <=> 24 H+ + Isoheptadecanoyllipoteichoic acid (n=24), linked, N-acetyl-D-glucosamine + 24 UDP in the cytosol. isoheptadecanoyl-lipoteichoic acid synthesis (n=24), linked, N-acetylglucosamine substituted (EC 2.7.8.-), encoded by ECEC1869_RS02885.
- H+ + NADPH + UDP-N-acetyl-3-O-(1-carboxyvinyl)-D-glucosamine => NADP+ + UDP-N-acetylmuramate in the cytosol. UDP-N-acetylenolpyruvoylglucosamine reductase (EC 1.1.1.158), encoded by ECEC1869_RS01935 or WP_001016661.1.
- L-alanine + ATP + UDP-N-acetylmuramate => ADP + H+ + phosphate + UDP-N-acetylmuramoyl-L-alanine in the cytosol. UDP-N-acetylmuramoyl-L-alanine synthetase (EC 6.3.2.8), encoded by ECEC1869_RS24320 or (WP_000919231.1 or WP_000044848.1).
- ATP + D-Glutamate + UDP-N-acetylmuramoyl-L-alanine => ADP + H+ + phosphate + UDP-N-acetylmuramoyl-L-alanyl-D-glutamate in the cytosol. UDP-N-acetylmuramoyl-L-alanyl-D-glutamate synthetase (EC 6.3.2.9), encoded by ECEC1869_RS24335.
- ATP + L-lysine + UDP-N-acetylmuramoyl-L-alanyl-D-glutamate <=> ADP + H+ + phosphate + UDP-N-acetylmuramoyl-L-alanyl-alpha-D-glutamyl-L-lysine in the cytosol. UDP-N-acetylmuramoyl-L-alanyl-D-glutamate:L-lysine ligase, encoded by WP_000192748.1 or ECEC1869_RS07435.
- meso-2,6-Diaminoheptanedioate + ATP + UDP-N-acetylmuramoyl-L-alanyl-D-glutamate => ADP + H+ + phosphate + UDP-N-acetylmuramoyl-L-alanyl-D-gamma-glutamyl-meso-2,6-diaminopimelate in the cytosol. UDP-N-acetylmuramoyl-L-alanyl-D-glutamyl-meso-2,6-diaminopimelate synthetase (EC 6.3.2.13), encoded by ECEC1869_RS24350.
- D-Alanyl-D-alanine + ATP + UDP-N-acetylmuramoyl-L-alanyl-D-gamma-glutamyl-meso-2,6-diaminopimelate => ADP + H+ + phosphate + UDP-N-acetylmuramoyl-L-alanyl-D-glutamyl-meso-2,6-diaminopimeloyl-D-alanyl-D-alanine in the cytosol. UDP-N-acetylmuramoyl-L-alanyl-D-glutamyl-meso-2,6-diaminopimeloyl-D-alanyl-D-alanine synthetase (EC 6.3.2.15), no gene assigned.
- Undecaprenyl phosphate + UDP-N-acetylmuramoyl-L-alanyl-D-glutamyl-meso-2,6-diaminopimeloyl-D-alanyl-D-alanine => Undecaprenyl-diphospho-N-acetylmuramoyl-L-alanyl-D-glutamyl-meso-2,6-diaminopimeloyl-D-alanyl-D-alanine + UMP in the cytosol. phospho-N-acetylmuramoyl-pentapeptide-transferase (meso-2,6-diaminopimelate) (EC 2.7.8.13), encoded by WP_000964134.1 or ECEC1869_RS24340.
- UDP-N-acetyl-alpha-D-glucosamine(2-) + Undecaprenyl-diphospho-N-acetylmuramoyl-L-alanyl-D-glutamyl-meso-2,6-diaminopimeloyl-D-alanyl-D-alanine => H+ + Undecaprenyl-diphospho-N-acetylmuramoyl-(N-acetylglucosamine)-L-ala-D-glu-meso-2,6-diaminopimeloyl-D-ala-D-ala + UDP in the cytosol. UDP-N-acetylglucosamine-N-acetylmuramyl-(pentapeptide)pyrophosphoryl-undecaprenol N-acetylglucosamine transferase (EC 2.4.1.227), encoded by ECEC1869_RS24325 or WP_001275836.1.
- ATP + Ammonium + Undecaprenyl-diphospho-N-acetylmuramoyl-(N-acetylglucosamine)-L-ala-D-glu-meso-2,6-diaminopimeloyl-D-ala-D-ala => ADP + H+ + phosphate + Undecaprenyl-diphospho-N-acetylmuramoyl-(N-acetylglucosamine)-L-alanyl-D-glutaminyl-meso-2,6-diaminopimeloyl-D-alanyl-D-alanine in the cytosol. glutamine synthetase (uaagmda) (EC 6.3.1.2), encoded by ECEC1869_RS02485.
- Peptidoglycan polymer (n-1 subunits) + H+ + Undecaprenyl-diphospho-N-acetylmuramoyl-(N-acetylglucosamine)-L-ala-D-glu-meso-2,6-diaminopimeloyl-D-ala-D-ala => Peptidoglycan polymer (n subunits) + CO2 + Undecaprenyl diphosphate in the cytosol. Peptidoglycan subunit synthesis, encoded by ECEC1869_RS05225 or ECEC1869_RS24045.
- H2O + Undecaprenyl diphosphate => H+ + phosphate + Undecaprenyl phosphate in the cytosol. undecaprenyl-diphosphatase (EC 3.6.1.27), encoded by WP_001301859.1 or WP_001281927.1 or ECEC1869_RS06710.
- UDP-N-acetyl-alpha-D-glucosamine(2-) + Undecaprenyl phosphate => UMP + Undecaprenyl diphospho N-acetyl-glucosamine in the cytosol. UDP-N-acetylglucosamine:undecaprenylphosphate N-acetylglucosamine -1-phosphate transferase (EC 2.7.8.33), encoded by ECEC1869_RS02885.
- UDP-N-acetylmuramoyl-L-alanyl-gamma-D-glutamyl-L-lysyl-D-alanyl-D-alanine + Undecaprenyl phosphate => Undecaprenyl-diphospho-N-acetylmuramoyl-L-alanyl-gamma-D-glutamyl-L-lysyl-D-alanyl-D-alanine + UMP in the cytosol. phospho-N-acetylmuramoyl-pentapeptide-transferase (gamma-glutamate) (EC 2.7.8.13), encoded by WP_000964134.1 or ECEC1869_RS24340.
- Undecaprenyl-diphospho-N-acetylmuramoyl-L-alanyl-gamma-D-glutamyl-L-lysyl-D-alanyl-D-alanine + UDP-N-acetyl-alpha-D-glucosamine(2-) => H+ + Undecaprenyl-diphospho-N-acetylmuramoyl-(N-acetylglucosamine)-L-alanyl-gamma-D-glutamyl-L-lysyl-D-alanyl-D-alanine + UDP in the cytosol. UDP-N-acetylglucosamine-N-acetylmuramyl-(pentapeptide)pyrophosphoryl-undecaprenol N-acetylglucosamine transferase (EC 2.4.1.227), encoded by WP_001275836.1 or ECEC1869_RS24325.
- ATP + Ammonium + Undecaprenyl-diphospho-N-acetylmuramoyl-(N-acetylglucosamine)-L-alanyl-gamma-D-glutamyl-L-lysyl-D-alanyl-D-alanine => ADP + H+ + phosphate + Undecaprenyl-diphospho-N-acetylmuramoyl-(N-acetylglucosamine)-L-alanyl-D-isoglutaminyl-L-lysyl-D-alanyl-D-alanine in the cytosol. glutamine synthetase (uaaGgla) (EC 6.3.1.2), encoded by ECEC1869_RS02485.
- Farnesyl diphosphate + 8 Isopentenyl diphosphate => 8 Diphosphate + Undecaprenyl diphosphate in the cytosol. Undecaprenyl diphosphate synthase (EC 2.5.1.31), encoded by ECEC1869_RS23930.
- 2-Octaprenyl-6-methoxy-1,4-benzoquinone + S-Adenosyl-L-methionine => 2-Octaprenyl-3-methyl-6-methoxy-1,4-benzoquinone + S-Adenosyl-L-homocysteine + H+ in the cytosol. URFGTT (EC 2.1.1.-), encoded by 1005553.3.4880_13.peg.